One subsystem of Psychrobacter_sp__A36_bc80__testmultiplegenomes_RAST_fbamodel_SEED_model (TheMEMOLab/SalmonMicrobialGenomeAtlas_SMGA), a genome-scale metabolic model of Psychrobacter sp.: 4 reactions and 3 genes.
The model file names no subsystems; reactions are grouped by the subsystem or pathway that their identifiers have in BiGG, VMH, KEGG or MetaCyc, so a group may be only a fragment of its pathway.

- S-Adenosyl-L-methionine + 2-Octaprenyl-3-methyl-5-hydroxy-6-methoxy-1,4-benzoquinol <=> S-Adenosyl-homocysteine + H+ + Ubiquinol-8 in the cytosol_0. 5 demethylubiquinone 8 methyltransferase (EC 2.1.1.64), encoded by Psychrobacter_sp._A36_bc80__testmultiplegenomes.RAST.CDS.444.
- S-Adenosyl-L-methionine + 2-Octaprenyl-6-methoxy-1,4-benzoquinol <=> S-Adenosyl-homocysteine + H+ + 2-Octaprenyl3-methyl-6-methoxy- 1,4-benzoquinol in the cytosol_0. 2-Octaprenyl-6-methoxy-benzoquinol methylase (EC 2.1.1.201), encoded by Psychrobacter_sp._A36_bc80__testmultiplegenomes.RAST.CDS.3307.
- H2O + GTP => Formate + H+ + 7,8-Dihydroneopterin 3'-triphosphate in the cytosol_0. GTP 7,8-8,9-dihydrolase (EC 3.5.4.16), encoded by Psychrobacter_sp._A36_bc80__testmultiplegenomes.RAST.CDS.2724.
- Farnesylfarnesylgeraniol + 1-4-Dihydroxy-2-naphthoate => CO2 + PPi + 2-Demethylmenaquinol 8 in the cytosol_0. 1,4-dihydroxy-2-naphthoate octaprenyltransferase (EC 2.5.1.74), encoded by unknown gene.

Subsystem: superpathway of chorismate metabolism